A KEGG organism pathway
Organism: Peromyscus leucopus (white-footed mouse) (Eukaryotes > Animals > Mammals > Rodents) (part 2 of 2)
Projected from a reference pathway through KEGG orthologs, so not all of it need apply to this organism.

Reaction sequence 2
Step 25: Butanoyl-CoA <=> Crotonoyl-CoA. Butanoyl-CoA + FAD <=> FADH2 + Crotonoyl-CoA (R01175, EC 1.3.3.6, 1.3.8.1, 1.3.8.7). Catalysed by acyl-CoA oxidase: Acox3, Acox1; butyryl-CoA dehydrogenase: Acads; acyl-CoA dehydrogenase: Acadm; short-chain 2-methylacyl-CoA dehydrogenase: Acadsb.
Step 26: Crotonoyl-CoA <=> (S)-3-Hydroxybutanoyl-CoA. (S)-3-Hydroxybutanoyl-CoA <=> Crotonoyl-CoA + H2O (R03026, EC 4.2.1.17). Catalysed by enoyl-CoA hydratase: Echs1; enoyl-CoA hydratase / 3-hydroxyacyl-CoA dehydrogenase / 3,2-trans-enoyl-CoA isomerase: Ehhadh, 114684664, 114687893; enoyl-CoA hydratase / long-chain 3-hydroxyacyl-CoA dehydrogenase: Hadha.
Step 27: (S)-3-Hydroxybutanoyl-CoA <=> Acetoacetyl-CoA. (S)-3-Hydroxybutanoyl-CoA + NAD+ <=> Acetoacetyl-CoA + NADH + H+ (R01975, EC 1.1.1.35). Catalysed by 3-hydroxyacyl-CoA dehydrogenase: Hadh; enoyl-CoA hydratase / 3-hydroxyacyl-CoA dehydrogenase / 3,2-trans-enoyl-CoA isomerase: Ehhadh, 114684664, 114687893.
Step 28: Acetoacetyl-CoA <=> Acetyl-CoA. 2 Acetyl-CoA <=> CoA + Acetoacetyl-CoA (R00238, EC 2.3.1.16, 2.3.1.9). Catalysed by acetyl-CoA C-acetyltransferase: Acat1, 114691377, 114691378; acetyl-CoA acyltransferase 2: Acaa2; acetyl-CoA acyltransferase: 114688599, Hadhb; acetyl-CoA acyltransferase 1: 114682502, 114682509.

Reaction sequence 3
Step 1: Acyl-CoA + Acetyl-CoA => 3-Oxoacyl-CoA. Acyl-CoA + Acetyl-CoA <=> CoA + 3-Oxoacyl-CoA (R00391, EC 2.3.1.16). Catalysed by acetyl-CoA acyltransferase 2: Acaa2; acetyl-CoA acyltransferase: 114688599, Hadhb.
Step 2: 3-Oxoacyl-CoA => (3S)-3-Hydroxyacyl-CoA. (3S)-3-Hydroxyacyl-CoA + NAD+ <=> 3-Oxoacyl-CoA + NADH + H+ (R01778, EC 1.1.1.211, 1.1.1.35). Catalysed by 3-hydroxyacyl-CoA dehydrogenase: Hadh; enoyl-CoA hydratase / long-chain 3-hydroxyacyl-CoA dehydrogenase: Hadha.
Step 3: (3S)-3-Hydroxyacyl-CoA => trans-2,3-Dehydroacyl-CoA. (3S)-3-Hydroxyacyl-CoA <=> trans-2,3-Dehydroacyl-CoA + H2O (R02685, EC 4.2.1.17). Catalysed by enoyl-CoA hydratase: Echs1; enoyl-CoA hydratase / long-chain 3-hydroxyacyl-CoA dehydrogenase: Hadha.
Step 4: trans-2,3-Dehydroacyl-CoA => Acyl-CoA. Acyl-CoA + NADP+ <=> trans-2,3-Dehydroacyl-CoA + NADPH + H+ (R07162, EC 1.3.1.38). Catalysed by mitochondrial enoyl-[acyl-carrier protein] reductase / trans-2-enoyl-CoA reductase: Mecr.
Step 5: From the substrate of step 1: Butanoyl-CoA + Acetyl-CoA <=> 3-Oxohexanoyl-CoA. Reaction R01177 (Acat1, 114691377, 114691378, Acaa2, 114688599, Hadhb, 114682502, 114682509), as in step 24 of reaction sequence 2.
Step 6: 3-Oxohexanoyl-CoA <=> (S)-Hydroxyhexanoyl-CoA. Reaction R04748 (Hadh, Ehhadh, 114684664, 114687893, Hadha), as in step 23 of reaction sequence 2.
Step 7: (S)-Hydroxyhexanoyl-CoA <=> trans-Hex-2-enoyl-CoA. Reaction R04749 (Echs1, Ehhadh, 114684664, 114687893, Hadha), as in step 22 of reaction sequence 2.
Step 8: trans-Hex-2-enoyl-CoA => Hexanoyl-CoA. trans-Hex-2-enoyl-CoA + NADPH + H+ <=> Hexanoyl-CoA + NADP+ (R06985, EC 1.3.1.38). Catalysed by mitochondrial enoyl-[acyl-carrier protein] reductase / trans-2-enoyl-CoA reductase: Mecr.
Step 9: Hexanoyl-CoA + Acetyl-CoA <=> 3-Oxooctanoyl-CoA. Reaction R04747 (Acaa2, 114688599, Hadhb, 114682502, 114682509), as in step 20 of reaction sequence 2.
Step 10: 3-Oxooctanoyl-CoA <=> (S)-3-Hydroxyoctanoyl-CoA. Reaction R04745 (Hadh, Ehhadh, 114684664, 114687893, Hadha), as in step 19 of reaction sequence 2.
Step 11: (S)-3-Hydroxyoctanoyl-CoA <=> trans-Oct-2-enoyl-CoA. Reaction R04746 (Echs1, Ehhadh, 114684664, 114687893, Hadha), as in step 18 of reaction sequence 2.
Step 12: trans-Oct-2-enoyl-CoA => Octanoyl-CoA. Octanoyl-CoA + NADP+ <=> trans-Oct-2-enoyl-CoA + NADPH + H+ (R03776, EC 1.3.1.38). Catalysed by mitochondrial enoyl-[acyl-carrier protein] reductase / trans-2-enoyl-CoA reductase: Mecr.
Step 13: Octanoyl-CoA + Acetyl-CoA <=> 3-Oxodecanoyl-CoA. Reaction R03778 (Acaa2, 114688599, Hadhb, 114682502, 114682509), as in step 16 of reaction sequence 2.
Step 14: 3-Oxodecanoyl-CoA <=> (S)-Hydroxydecanoyl-CoA. Reaction R04743 (Hadh, Ehhadh, 114684664, 114687893, Hadha), as in step 15 of reaction sequence 2.
Step 15: (S)-Hydroxydecanoyl-CoA <=> trans-Dec-2-enoyl-CoA. Reaction R04744 (Echs1, Ehhadh, 114684664, 114687893, Hadha), as in step 14 of reaction sequence 2.
Step 16: trans-Dec-2-enoyl-CoA => Decanoyl-CoA. Decanoyl-CoA + NADP+ <=> trans-Dec-2-enoyl-CoA + NADPH + H+ (R04753, EC 1.3.1.38). Catalysed by mitochondrial enoyl-[acyl-carrier protein] reductase / trans-2-enoyl-CoA reductase: Mecr.
Step 17: Decanoyl-CoA + Acetyl-CoA <=> 3-Oxododecanoyl-CoA. Reaction R04742 (Acaa2, 114688599, Hadhb, 114682502, 114682509), as in step 12 of reaction sequence 2.
Step 18: 3-Oxododecanoyl-CoA <=> (S)-3-Hydroxydodecanoyl-CoA. Reaction R04741 (Hadh, Ehhadh, 114684664, 114687893, Hadha), as in step 11 of reaction sequence 2.
Step 19: (S)-3-Hydroxydodecanoyl-CoA <=> 2-trans-Dodecenoyl-CoA. Reaction R04170 (Echs1, Ehhadh, 114684664, 114687893, Hadha), as in step 10 of reaction sequence 2.
Step 20: 2-trans-Dodecenoyl-CoA => Lauroyl-CoA. Lauroyl-CoA + NADP+ <=> 2-trans-Dodecenoyl-CoA + NADPH + H+ (R03856, EC 1.3.1.38). Catalysed by mitochondrial enoyl-[acyl-carrier protein] reductase / trans-2-enoyl-CoA reductase: Mecr.
Step 21: Lauroyl-CoA + Acetyl-CoA <=> 3-Oxotetradecanoyl-CoA. Reaction R03858 (Acaa2, 114688599, Hadhb, 114682502, 114682509), as in step 8 of reaction sequence 2.
Step 22: 3-Oxotetradecanoyl-CoA <=> (S)-3-Hydroxytetradecanoyl-CoA. Reaction R04739 (Hadh, Ehhadh, 114684664, 114687893, Hadha), as in step 7 of reaction sequence 2.
Step 23: (S)-3-Hydroxytetradecanoyl-CoA <=> trans-Tetradec-2-enoyl-CoA. Reaction R04740 (Echs1, Ehhadh, 114684664, 114687893, Hadha), as in step 6 of reaction sequence 2.
Step 24: trans-Tetradec-2-enoyl-CoA => Tetradecanoyl-CoA. Tetradecanoyl-CoA + NADP+ <=> trans-Tetradec-2-enoyl-CoA + NADPH + H+ (R03989, EC 1.3.1.38). Catalysed by mitochondrial enoyl-[acyl-carrier protein] reductase / trans-2-enoyl-CoA reductase: Mecr.
Step 25: Tetradecanoyl-CoA + Acetyl-CoA <=> 3-Oxopalmitoyl-CoA. Reaction R03991 (Acaa2, 114688599, Hadhb, 114682502, 114682509), as in step 4 of reaction sequence 2.
Step 26: 3-Oxopalmitoyl-CoA <=> (S)-3-Hydroxyhexadecanoyl-CoA. Reaction R04737 (Hadh, Ehhadh, 114684664, 114687893, Hadha), as in step 3 of reaction sequence 2.
Step 27: (S)-3-Hydroxyhexadecanoyl-CoA <=> trans-Hexadec-2-enoyl-CoA. Reaction R04738 (Echs1, Ehhadh, 114684664, 114687893, Hadha), as in step 2 of reaction sequence 2.
Step 28: trans-Hexadec-2-enoyl-CoA => Palmitoyl-CoA. Palmitoyl-CoA + NADP+ <=> trans-Hexadec-2-enoyl-CoA + NADPH + H+ (R01278, EC 1.3.1.38). Catalysed by mitochondrial enoyl-[acyl-carrier protein] reductase / trans-2-enoyl-CoA reductase: Mecr.

Reaction sequence 4
Step 1: (6Z,9Z,12Z,15Z,18Z,21Z)-Tetracosahexaenoyl-CoA => (2E,6Z,9Z,12Z,15Z,18Z,21Z)-Tetracosaheptaenoyl-CoA. (6Z,9Z,12Z,15Z,18Z,21Z)-Tetracosahexaenoyl-CoA + Oxygen <=> (2E,6Z,9Z,12Z,15Z,18Z,21Z)-Tetracosaheptaenoyl-CoA + Hydrogen peroxide (R07934, EC 1.3.3.6). Catalysed by acyl-CoA oxidase: Acox3, Acox1.
Step 2: (2E,6Z,9Z,12Z,15Z,18Z,21Z)-Tetracosaheptaenoyl-CoA => (3R,6Z,9Z,12Z,15Z,18Z,21Z)-3-Hydroxytetracosahexaenoyl-CoA. (3R,6Z,9Z,12Z,15Z,18Z,21Z)-3-Hydroxytetracosahexaenoyl-CoA <=> (2E,6Z,9Z,12Z,15Z,18Z,21Z)-Tetracosaheptaenoyl-CoA + H2O (R07935, EC 4.2.1.119). Catalysed by (3R)-3-hydroxyacyl-CoA dehydrogenase / 3a,7a,12a-trihydroxy-5b-cholest-24-enoyl-CoA hydratase / enoyl-CoA hydratase 2: Hsd17b4 (114694768).
Step 3: (3R,6Z,9Z,12Z,15Z,18Z,21Z)-3-Hydroxytetracosahexaenoyl-CoA => (6Z,9Z,12Z,15Z,18Z,21Z)-3-Oxotetracosahexaenoyl-CoA. (3R,6Z,9Z,12Z,15Z,18Z,21Z)-3-Hydroxytetracosahexaenoyl-CoA + NAD+ <=> (6Z,9Z,12Z,15Z,18Z,21Z)-3-Oxotetracosahexaenoyl-CoA + NADH + H+ (R07936, EC 1.1.1.-). Catalysed by (3R)-3-hydroxyacyl-CoA dehydrogenase / 3a,7a,12a-trihydroxy-5b-cholest-24-enoyl-CoA hydratase / enoyl-CoA hydratase 2: Hsd17b4.
Step 4: (6Z,9Z,12Z,15Z,18Z,21Z)-3-Oxotetracosahexaenoyl-CoA => (4Z,7Z,10Z,13Z,16Z,19Z)-Docosahexaenoyl-CoA. (4Z,7Z,10Z,13Z,16Z,19Z)-Docosahexaenoyl-CoA + Acetyl-CoA <=> CoA + (6Z,9Z,12Z,15Z,18Z,21Z)-3-Oxotetracosahexaenoyl-CoA (R07937, EC 2.3.1.16, 2.3.1.176). Catalysed by acetyl-CoA acyltransferase 1: 114682502, 114682509; sterol carrier protein 2: Scp2 (114706215).
Step 5: New starting compound: (6Z,9Z,12Z,15Z,18Z)-Tetracosapentaenoyl-CoA => (2E,6Z,9Z,12Z,15Z,18Z)-Tetracosahexaenoyl-CoA. (6Z,9Z,12Z,15Z,18Z)-Tetracosapentaenoyl-CoA + Oxygen <=> (2E,6Z,9Z,12Z,15Z,18Z)-Tetracosahexaenoyl-CoA + Hydrogen peroxide (R07950, EC 1.3.3.6). Catalysed by acyl-CoA oxidase: Acox3, Acox1.
Step 6: (2E,6Z,9Z,12Z,15Z,18Z)-Tetracosahexaenoyl-CoA => (3R,6Z,9Z,12Z,15Z,18Z)-3-Hydroxytetracosapentaenoyl-CoA. (3R,6Z,9Z,12Z,15Z,18Z)-3-Hydroxytetracosapentaenoyl-CoA <=> (2E,6Z,9Z,12Z,15Z,18Z)-Tetracosahexaenoyl-CoA + H2O (R07951, EC 4.2.1.119). Catalysed by (3R)-3-hydroxyacyl-CoA dehydrogenase / 3a,7a,12a-trihydroxy-5b-cholest-24-enoyl-CoA hydratase / enoyl-CoA hydratase 2: Hsd17b4.
Step 7: (3R,6Z,9Z,12Z,15Z,18Z)-3-Hydroxytetracosapentaenoyl-CoA => (6Z,9Z,12Z,15Z,18Z)-3-Oxotetracosapentaenoyl-CoA. (3R,6Z,9Z,12Z,15Z,18Z)-3-Hydroxytetracosapentaenoyl-CoA + NAD+ <=> (6Z,9Z,12Z,15Z,18Z)-3-Oxotetracosapentaenoyl-CoA + NADH + H+ (R07952, EC 1.1.1.-). Catalysed by (3R)-3-hydroxyacyl-CoA dehydrogenase / 3a,7a,12a-trihydroxy-5b-cholest-24-enoyl-CoA hydratase / enoyl-CoA hydratase 2: Hsd17b4.
Step 8: (6Z,9Z,12Z,15Z,18Z)-3-Oxotetracosapentaenoyl-CoA => (4Z,7Z,10Z,13Z,16Z)-Docosapentaenoyl-CoA. (4Z,7Z,10Z,13Z,16Z)-Docosapentaenoyl-CoA + Acetyl-CoA <=> CoA + (6Z,9Z,12Z,15Z,18Z)-3-Oxotetracosapentaenoyl-CoA (R07953, EC 2.3.1.16, 2.3.1.176). Catalysed by acetyl-CoA acyltransferase 1: 114682502, 114682509; sterol carrier protein 2: Scp2.

Reaction sequence 5
Step 1: Acetyl-CoA => Malonyl-CoA. ATP + Acetyl-CoA + HCO3- <=> ADP + Orthophosphate + Malonyl-CoA (R00742, EC 6.4.1.2). Catalysed by acetyl-CoA carboxylase / biotin carboxylase 1: Acaca (114707702).
Step 2: Malonyl-CoA => Malonyl-[acyl-carrier protein]. Malonyl-CoA + Acyl-carrier protein <=> CoA + Malonyl-[acyl-carrier protein] (R01626, EC 2.3.1.39, 2.3.1.85). Catalysed by [acyl-carrier-protein] S-malonyltransferase: Mcat (114682766); fatty acid synthase, animal type: Fasn.
Step 3: From the substrate of step 1: Acetyl-CoA => Acetyl-[acyl-carrier protein]. Acetyl-CoA + Acyl-carrier protein <=> CoA + Acetyl-[acyl-carrier protein] (R01624, EC 2.3.1.85). Catalysed by fatty acid synthase, animal type: Fasn.
Step 4: Acetyl-[acyl-carrier protein] + Malonyl-[acyl-carrier protein] => Acetoacetyl-[acp]. Reaction R04355 (Fasn, Oxsm), as in step 1 of reaction sequence 1.

Further reactions
  Hexadecanoic acid => Palmitoyl-CoA. ATP + Hexadecanoic acid + CoA <=> AMP + Palmitoyl-CoA + Diphosphate (R01280, EC 6.2.1.3). Catalysed by long-chain-fatty-acid---CoA ligase: Acsl5 (114697057), Acsl4 (114698329), Acsl6 (114700394), Acsl1 (114701182), Acsl3 (114703305); long-chain-fatty-acid---CoA ligase: Acsbg2 (114688577), 114688578, Acsbg1 (114690293).
  Hexadecanoyl-[acp] => Hexadecanoic acid. Hexadecanoyl-[acp] + H2O <=> Acyl-carrier protein + Hexadecanoic acid (R01706, EC 2.3.1.85). Catalysed by fatty acid synthase, animal type: Fasn.
  Hexadecanoyl-[acp] => 3-Oxostearoyl-[acp]. Hexadecanoyl-[acp] + Malonyl-[acyl-carrier protein] <=> 3-Oxostearoyl-[acp] + Acyl-carrier protein + CO2 (R07762, EC 2.3.1.179, 2.3.1.199). Catalysed by 3-oxoacyl-[acyl-carrier-protein] synthase II: Oxsm; elongation of very long chain fatty acids protein 6: Elovl6 (114682669).
  Palmitoyl-CoA => Hexadecanoic acid. Palmitoyl-CoA + H2O <=> CoA + Hexadecanoic acid (R01274, EC 3.1.2.22). Catalysed by palmitoyl-protein thioesterase: 114681149, 114691774, Ppt2 (114705795).
  Palmitoyl-CoA => 3-Oxostearoyl-CoA. Malonyl-CoA + Palmitoyl-CoA <=> 3-Oxostearoyl-CoA + CoA + CO2 (R07758, EC 2.3.1.199). Catalysed by elongation of very long chain fatty acids protein 6: Elovl6.
  3-Oxostearoyl-CoA => 3-Hydroxyoctadecanoyl-CoA. 3-Oxostearoyl-CoA + NADPH + H+ <=> 3-Hydroxyoctadecanoyl-CoA + NADP+ (R07759, EC 1.1.1.330). Catalysed by 17beta-estradiol 17-dehydrogenase / very-long-chain 3-oxoacyl-CoA reductase: Hsd17b12 (114699733).
  3-Hydroxyoctadecanoyl-CoA => (2E)-Octadecenoyl-CoA. 3-Hydroxyoctadecanoyl-CoA <=> (2E)-Octadecenoyl-CoA + H2O (R07760, EC 4.2.1.134). Catalysed by very-long-chain (3R)-3-hydroxyacyl-CoA dehydratase: Hacd4 (114685159), Hacd3 (114691426), Hacd1 (114693936), Hacd2 (114704842).
  (2E)-Octadecenoyl-CoA => Stearoyl-CoA. (2E)-Octadecenoyl-CoA + NADPH + H+ <=> Stearoyl-CoA + NADP+ (R07761, EC 1.3.1.93). Catalysed by very-long-chain enoyl-CoA reductase: Tecr (114688224).
  Links Stearoyl-CoA and Oleoyl-CoA. Stearoyl-CoA + 2 Ferrocytochrome b5 + Oxygen + 2 H+ <=> Oleoyl-CoA + 2 Ferricytochrome b5 + 2 H2O (R02222, EC 1.14.19.1). Catalysed by stearoyl-CoA desaturase (Delta-9 desaturase): 114706427, 114706429, 114706443, 114708114, 114708128, 114708130, 114708147.
  Linoleoyl-CoA => gamma-Linolenoyl-CoA. Linoleoyl-CoA + 2 Ferrocytochrome b5 + Oxygen + 2 H+ <=> gamma-Linolenoyl-CoA + 2 Ferricytochrome b5 + 2 H2O (R03814, EC 1.14.19.3). Catalysed by acyl-CoA 6-desaturase (Delta-6 desaturase): Fads2 (114703436).
  (9Z,12Z,15Z)-Octadecatrienoyl-CoA => (6Z,9Z,12Z,15Z)-Octadecatetraenoyl-CoA. (9Z,12Z,15Z)-Octadecatrienoyl-CoA + 2 Ferrocytochrome b5 + Oxygen + 2 H+ <=> (6Z,9Z,12Z,15Z)-Octadecatetraenoyl-CoA + 2 Ferricytochrome b5 + 2 H2O (R07933, EC 1.14.19.3). Catalysed by acyl-CoA 6-desaturase (Delta-6 desaturase): Fads2.
  Oleoyl-CoA => (6Z,9Z)-Octadecadienoyl-CoA. Oleoyl-CoA + 2 Ferrocytochrome b5 + Oxygen + 2 H+ <=> (6Z,9Z)-Octadecadienoyl-CoA + 2 Ferricytochrome b5 + 2 H2O (R12167, EC 1.14.19.3). Catalysed by acyl-CoA 6-desaturase (Delta-6 desaturase): Fads2.
  L-Palmitoylcarnitine => Palmitoyl-CoA. Palmitoyl-CoA + L-Carnitine <=> CoA + L-Palmitoylcarnitine (R01923, EC 2.3.1.21). Catalysed by carnitine O-palmitoyltransferase 1, liver isoform: Cpt1a (114694545); carnitine O-palmitoyltransferase 2: Cpt2 (114706193); carnitine O-palmitoyltransferase 1, muscle isoform: Cpt1b (114693032); carnitine O-palmitoyltransferase 1, brain isoform: Cpt1c (114684350).
  (9Z,12Z,15Z,18Z,21Z)-Tetracosapentaenoyl-CoA => (6Z,9Z,12Z,15Z,18Z,21Z)-Tetracosahexaenoyl-CoA. (9Z,12Z,15Z,18Z,21Z)-Tetracosapentaenoyl-CoA + 2 Ferrocytochrome b5 + Oxygen + 2 H+ <=> (6Z,9Z,12Z,15Z,18Z,21Z)-Tetracosahexaenoyl-CoA + 2 Ferricytochrome b5 + 2 H2O (R11110, EC 1.14.19.3). Catalysed by acyl-CoA 6-desaturase (Delta-6 desaturase): Fads2.
  (9Z,12Z,15Z,18Z)-Tetracosatetraenoyl-CoA => (6Z,9Z,12Z,15Z,18Z)-Tetracosapentaenoyl-CoA. (9Z,12Z,15Z,18Z)-Tetracosatetraenoyl-CoA + 2 Ferrocytochrome b5 + Oxygen + 2 H+ <=> (6Z,9Z,12Z,15Z,18Z)-Tetracosapentaenoyl-CoA + 2 Ferricytochrome b5 + 2 H2O (R11111, EC 1.14.19.3). Catalysed by acyl-CoA 6-desaturase (Delta-6 desaturase): Fads2.
  Icosenoyl-CoA => (8Z,11Z)-Icosadienoyl-CoA. Icosenoyl-CoA + 2 Ferrocytochrome b5 + Oxygen + 2 H+ <=> (8Z,11Z)-Icosadienoyl-CoA + 2 Ferricytochrome b5 + 2 H2O (R12168, EC 1.14.19.3). Catalysed by acyl-CoA 6-desaturase (Delta-6 desaturase): Fads2.
  (8Z,11Z)-Icosadienoyl-CoA => (5Z,8Z,11Z)-Icosatrienoyl-CoA. (8Z,11Z)-Icosadienoyl-CoA + 2 Ferrocytochrome b5 + Oxygen + 2 H+ <=> (5Z,8Z,11Z)-Icosatrienoyl-CoA + 2 Ferricytochrome b5 + 2 H2O (R12169, EC 1.14.19.44). Catalysed by acyl-CoA (8-3)-desaturase (Delta-5 desaturase): Fads1 (114703435).
  (11Z,14Z,17Z)-Icosatrienoyl-CoA => (8Z,11Z,14Z,17Z)-Icosatetraenoyl-CoA. (11Z,14Z,17Z)-Icosatrienoyl-CoA + 2 Ferrocytochrome b5 + Oxygen + 2 H+ <=> (8Z,11Z,14Z,17Z)-Icosatetraenoyl-CoA + 2 Ferricytochrome b5 + 2 H2O (R12170, EC 1.14.19.3). Catalysed by acyl-CoA 6-desaturase (Delta-6 desaturase): Fads2.
  (8Z,11Z,14Z,17Z)-Icosatetraenoyl-CoA => (5Z,8Z,11Z,14Z,17Z)-Icosapentaenoyl-CoA. (8Z,11Z,14Z,17Z)-Icosatetraenoyl-CoA + 2 Ferrocytochrome b5 + Oxygen + 2 H+ <=> (5Z,8Z,11Z,14Z,17Z)-Icosapentaenoyl-CoA + 2 Ferricytochrome b5 + 2 H2O (R11060, EC 1.14.19.44). Catalysed by acyl-CoA (8-3)-desaturase (Delta-5 desaturase): Fads1.
  (11Z,14Z)-Icosadienoyl-CoA => 8,11,14-Eicosatrienoyl-CoA. (11Z,14Z)-Icosadienoyl-CoA + 2 Ferrocytochrome b5 + Oxygen + 2 H+ <=> 8,11,14-Eicosatrienoyl-CoA + 2 Ferricytochrome b5 + 2 H2O (R12171, EC 1.14.19.3). Catalysed by acyl-CoA 6-desaturase (Delta-6 desaturase): Fads2.
  8,11,14-Eicosatrienoyl-CoA => Arachidonyl-CoA. 8,11,14-Eicosatrienoyl-CoA + 2 Ferrocytochrome b5 + Oxygen + 2 H+ <=> Arachidonyl-CoA + 2 Ferricytochrome b5 + 2 H2O (R11059, EC 1.14.19.44). Catalysed by acyl-CoA (8-3)-desaturase (Delta-5 desaturase): Fads1.
  Malonate => Malonyl-CoA. ATP + Malonate + CoA <=> AMP + Diphosphate + Malonyl-CoA (R12300, EC 6.2.1.76, 6.2.1.-). Catalysed by malonyl-CoA/methylmalonyl-CoA synthetase: Acsf3 (114700982).

Other genes on the map
  Elovl2 (114692106): elongation of very long chain fatty acids protein 2 [K10205; EC 2.3.1.199]
  Elovl5 (114685257): elongation of very long chain fatty acids protein 5 [K10244; EC 2.3.1.199]
  Elovl1 (114709353): elongation of very long chain fatty acids protein 1 [K10247; EC 2.3.1.199]
  114696713: elongation of very long chain fatty acids protein 3 [K10248; EC 2.3.1.199]
  114708115: elongation of very long chain fatty acids protein 3 [K10248; EC 2.3.1.199]
  Elovl4 (114697277): elongation of very long chain fatty acids protein 4 [K10249; EC 2.3.1.199]
  Elovl7 (114703478): LOW QUALITY PROTEIN: elongation of very long chain fatty acids protein 7 [K10250; EC 2.3.1.199]
  Hsd17b8 (114686356): estradiol 17-beta-dehydrogenase 8 [K13370; EC 1.1.1.62, 1.1.1.239]

Name of this pathway: Fatty acid metabolism - Peromyscus leucopus (white-footed mouse)
KEGG pathway pleu01212

Modules complete in this genome
  beta-Oxidation, acyl-CoA synthesis (M00086)
  Fatty acid elongation in endoplasmic reticulum (M00415)
  Fatty acid biosynthesis, initiation (M00082)
  Fatty acid biosynthesis, elongation (M00083)
  Fatty acid elongation in mitochondria (M00085)
  beta-Oxidation (M00087)
  beta-Oxidation, peroxisome, VLCFA (M00861)
  Fatty acid biosynthesis in mitochondria, animals (M00873)
